A KEGG organism pathway
Organism: Devosia sp. D6-9 (Prokaryotes > Bacteria > Alphaproteobacteria > Devosia)
The steps and any description are KEGG's general ones. This genome's genes are matched to them by orthology.
Only part of this genome's gene assignments is listed here.

Reactions
  Phenylpyruvate <=> L-Phenylalanine. L-Phenylalanine + 2-Oxoglutarate <=> Phenylpyruvate + L-Glutamate (R00694, EC 2.6.1.1). Catalysed by aspartate aminotransferase: GHV40_17125.

The pathway described above: Phenylalanine metabolism - Devosia sp. D6-9
KEGG pathway devd00360
Class: Metabolism > Amino acid metabolism
